# Cardiolipin Biosynthesis CL(22:5(7Z,10Z,13Z,16Z,19Z)/20:4(5Z,8Z,11Z,14Z)/16:1(9Z)/16:1(9Z)) (SMP0336941)

Organism: Mus musculus
Category: Metabolite Pathway / Metabolic

## Description
Cardiolipin (CL) is an important component of the inner mitochondrial membrane where it constitutes about 20% of the total lipid composition. It is essential for the optimal function of numerous enzymes that are involved in mitochondrial energy metabolism (Wikipedia). Cardiolipin biosynthesis occurs mainly in the mitochondria, but there also exists an alternative synthesis route for CDP-diacylglycerol that takes place in the endoplasmic reticulum. This second route may supplement this pathway. All membrane-localized enzymes are coloured dark green in the image. First, dihydroxyacetone phosphate (or glycerone phosphate) from glycolysis is used by the cytosolic enzyme glycerol-3-phosphate dehydrogenase [NAD(+)] to synthesize sn-glycerol 3-phosphate. Second, the mitochondrial outer membrane enzyme glycerol-3-phosphate acyltransferase esterifies an acyl-group to the sn-1 position of sn-glycerol 3-phosphate to form 1-acyl-sn-glycerol 3-phosphate (lysophosphatidic acid or LPA). Third, the enzyme 1-acyl-sn-glycerol-3-phosphate acyltransferase converts LPA into phosphatidic acid (PA or 1,2-diacyl-sn-glycerol 3-phosphate) by esterifying an acyl-group to the sn-2 position of the glycerol backbone. PA is then transferred to the inner mitochondrial membrane to continue cardiolipin synthesis. Fourth, magnesium-dependent phosphatidate cytidylyltransferase catalyzes the conversion of PA into CDP-diacylglycerol. Fifth, CDP-diacylglycerol--glycerol-3-phosphate 3-phosphatidyltransferase synthesizes phosphatidylglycerophosphate (PGP). Sixth, phosphatidylglycerophosphatase and protein-tyrosine phosphatase dephosphorylates PGP to form phosphatidylglycerol (PG). Last, cardiolipin synthase catalyzes the synthesis of cardiolipin by transferring a phosphatidyl group from a second CDP-diacylglycerol to PG. It requires a divalent metal cation cofactor.

## References
PMID 3027100, PMID 3755721, PMID 3015943, PMID 1721057, PMID 16682971, PMID 16141072